One subsystem of Bifidobacterium_longum (ChildrenGutMicrobialGEMs), a genome-scale metabolic model of Bifidobacterium longum: 3 reactions.

reaction | equation | compartment | EC | gene rule | PMID
L-Leucine:2-oxoglutarate aminotransferase | 2-Oxoglutarate + L-Leucine <-> L-Glutamate + 4MOP | cyrosol | 2.6.1.42 | - | -
L-Isoleucine:2-oxoglutarate aminotransferase | 2-Oxoglutarate + L-Isoleucine <-> L-Glutamate + 3MOP | cyrosol | 2.6.1.42 | - | -
L-Valine:2-oxoglutarate aminotransferase | L-Valine + 2-Oxoglutarate <-> L-Glutamate + 3-Methyl-2-oxobutanoate | cyrosol | 2.6.1.42 | - | -

Subsystem: Valine, leucine and isoleucine degradation